Cysteine and methionine metabolism in Intestinimonas butyriciproducens (metagenomic species pangenome msp_0364)
Subsystem of Gut microbiome atlas model msp_0364, a genome-scale metabolic model of Intestinimonas butyriciproducens (metagenomic species pangenome msp_0364). It holds 23 reactions.
The model file names no subsystems; reactions are grouped by the subsystem or pathway that their identifiers have in BiGG, VMH, KEGG or MetaCyc, so a group may be only a fragment of its pathway.

1. serine O-acetyltransferase, EC 2.3.1.30
   Acetyl-CoA + L-Serine => CoA + O-Acetyl-L-serine  (cytosol)

2. O3-Acetyl-L-serine acetate-lyase (adding hydrogen sulfide), EC 2.5.1.47, 2.5.1.65, 4.2.99.8
   H2S + O-Acetyl-L-serine => Acetate + H+ + L-Cysteine  (cytosol)

3. L-Cysteine L-homocysteine-lyase (deaminating), EC 4.1.99.1, 4.4.1.1, 4.4.1.8
   H2O + L-Cysteine => NH3 + Pyruvate + H2S  (cytosol)

4. L-Cystine Lysteine-lyase (deaminating), EC 4.4.1.1, 4.4.1.8
   H2O + L-Cystine <=> NH3 + Pyruvate + Thiocysteine  (cytosol)

5. O-Acetyl-L-homoserine acetate-lyase (adding methanethiol), EC 2.5.1.49, 4.2.99.8, 4.2.99.10
   H2S + O-Acetyl-L-homoserine => Acetate + H+ + Homocysteine  (cytosol)

6. 5-Methyltetrahydrofolate:L-homocysteine S-methyltransferase, EC 2.1.1.13, 2.1.1.14
   5-Methyltetrahydrofolate + Homocysteine => L-Methionine + Tetrahydrofolate  (cytosol)

7. ATP:L-methione S-adenosyltransferase, EC 2.5.1.6
   H2O + ATP + L-Methionine <=> Phosphate + PPi + S-Adenosyl-L-methionine  (cytosol)

8. S-Adenosyl-L-methionine:DNA (cytosine-5-)-methyltransferase, EC 2.1.1.37
   S-Adenosyl-L-methionine + DNA cytosine => S-Adenosyl-homocysteine + H+ + DNA 5-methylcytosine  (cytosol)

9. S-Adenosyl-L-homocysteine homocysteinylribohydrolase, EC 3.2.2.9
   H2O + S-Adenosyl-homocysteine <=> Adenine + S-Ribosylhomocysteine  (cytosol)

10. Methylthioadenosine methylthioribohydrolase, EC 3.2.2.16, 3.2.2.9
   H2O + 5-Methylthioadenosine <=> Adenine + 5-Methylthio-D-ribose  (cytosol)

11. 5'-Methylthioadenosine:orthophosphate, EC 2.4.2.28
   Phosphate + H+ + 5-Methylthioadenosine <=> Adenine + methylthioribose-1-phosphate  (cytosol)

12. 5-Methylthio-5-deoxy-D-ribose-1-phosphate ketol-isomerase, EC 5.3.1.23
   methylthioribose-1-phosphate <=> methylthioribulose-1-phosphate  (cytosol)

13. S-Methyl-5-thio-D-ribulose-1-phosphate hydro-lyase, EC 4.2.1.109
   methylthioribulose-1-phosphate => H2O + 2,3-diketo5-methylthio-1-phosphopentane  (cytosol)

14. ATP:S5-methyl-5-thio-D-ribose 1-phosphotransferase, EC 2.7.1.100
   ATP + 5-Methylthio-D-ribose => ADP + methylthioribose-1-phosphate  (cytosol)

15. L-Cysteine:oxygen oxidoreductase, EC 1.13.11.20
   O2 + L-Cysteine => H+ + 3-Sulfinoalanine  (cytosol)

16. L-Cysteine:2-oxoglutarate aminotransferase, EC 2.6.1.3, 2.6.1.1
   2-Oxoglutarate + L-Cysteine <=> L-Glutamate + Mercaptopyruvate  (cytosol)

17. L-Cysteate:2-oxoglutarate aminotransferase, EC 2.6.1.1
   2-Oxoglutarate + L-Cysteate <=> L-Glutamate + 3-Sulfopyruvate  (cytosol)

18. 3-Sulfino-L-alanine:2-oxoglutarate aminotransferase, EC 2.6.1.1
   L-Glutamate + 3-Sulfinopyruvate => 2-Oxoglutarate + 3-Sulfinoalanine  (cytosol)

19. L-Serine hydro-lyase (deaminating), EC 4.3.1.17
   L-Serine <=> H2O + Dehydroalanine  (cytosol)

20. Acetyl-CoA:L-homoserine O-acetyltransferase, EC 2.3.1.31
   Acetyl-CoA + L-Homoserine => CoA + O-Acetyl-L-homoserine  (cytosol)

21. O-Acetyl-L-homoserine acetate-lyase (adding methanethiol), EC 2.5.1.49
   H2S2O3 + O-Acetyl-L-homoserine + trdrd => Acetate + Sulfite + Homocysteine + trdox  (cytosol)

22. Succinyl-CoA:L-homoserine O-succinyltransferase, EC 2.3.1.46
   Succinyl-CoA + L-Homoserine => CoA + O-Succinyl-L-homoserine  (cytosol)

23. L-cysteate bisulfite-lyase (deaminating), EC 4.4.1.25
   H2O + L-Cysteate => NH3 + Pyruvate + Sulfite  (cytosol)